One subsystem of blankName (saracardoso/Metabolic_Models), a genome-scale metabolic model of Homo sapiens: 4034 reactions and 586 genes (part 16 of 21).

reaction | equation | compartment | EC | gene rule | PMID
Transport of IleSerArg, Extracellular | H+ [extracellular] + Isolecyl-Seryl-Arginine [extracellular] -> H+ [cytosol] + Isolecyl-Seryl-Arginine [cytosol] | several | - | SLC15A1 or SLC15A2 | - Closed in the default model.
Transport of IleTrptyr, Extracellular | H+ [extracellular] + Isolecyl-Tryptophanyl-Tyrosine [extracellular] -> H+ [cytosol] + Isolecyl-Tryptophanyl-Tyrosine [cytosol] | several | - | SLC15A1 or SLC15A2 | - Closed in the default model.
Transport of LeuAlaArg, Extracellular | H+ [extracellular] + Leucyl-Alanyl-Arginine [extracellular] -> H+ [cytosol] + Leucyl-Alanyl-Arginine [cytosol] | several | - | SLC15A1 or SLC15A2 | - Closed in the default model.
Transport of LeuAsnAsp, Extracellular | H+ [extracellular] + Leucyl-Asparaginyl-Aspartate [extracellular] -> H+ [cytosol] + Leucyl-Asparaginyl-Aspartate [cytosol] | several | - | SLC15A1 or SLC15A2 | - Closed in the default model.
Transport of LeuAspLys, Extracellular | H+ [extracellular] + Leucyl-Aspartyl-Lysine [extracellular] -> H+ [cytosol] + Leucyl-Aspartyl-Lysine [cytosol] | several | - | SLC15A1 or SLC15A2 | - Closed in the default model.
Transport of LeuLeuTrp, Extracellular | H+ [extracellular] + Leucyl-Leucyl-Tryptophan [extracellular] -> H+ [cytosol] + Leucyl-Leucyl-Tryptophan [cytosol] | several | - | SLC15A1 or SLC15A2 | - Closed in the default model.
Transport of LeuPro, Extracellular | H+ [extracellular] + Leucyl-Proline [extracellular] -> H+ [cytosol] + Leucyl-Proline [cytosol] | several | - | SLC15A1 or SLC15A2 | - Closed in the default model.
Transport of LeuProArg, Extracellular | H+ [extracellular] + Leucyl-Prolyl-Arginine [extracellular] -> H+ [cytosol] + Leucyl-Prolyl-Arginine [cytosol] | several | - | SLC15A1 or SLC15A2 | - Closed in the default model.
Transport of LeuSerTrp, Extracellular | H+ [extracellular] + Leucyl-Seryl-Tryptophan [extracellular] -> H+ [cytosol] + Leucyl-Seryl-Tryptophan [cytosol] | several | - | SLC15A1 or SLC15A2 | - Closed in the default model.
Transport of LeuTrp, Extracellular | H+ [extracellular] + Leucyl-Tryptophan [extracellular] -> H+ [cytosol] + Leucyl-Tryptophan [cytosol] | several | - | SLC15A1 or SLC15A2 | - Closed in the default model.
Transport of LeuTrpArg, Extracellular | H+ [extracellular] + Leucyl-Tryptophanyl-Arginine [extracellular] -> H+ [cytosol] + Leucyl-Tryptophanyl-Arginine [cytosol] | several | - | SLC15A1 or SLC15A2 | - Closed in the default model.
Transport of Leutyrtyr, Extracellular | H+ [extracellular] + Leucyl-Tyrosyl-Tyrosine [extracellular] -> H+ [cytosol] + Leucyl-Tyrosyl-Tyrosine [cytosol] | several | - | SLC15A1 or SLC15A2 | - Closed in the default model.
Transport of LeuVal, Extracellular | H+ [extracellular] + Leucyl-Valine [extracellular] -> H+ [cytosol] + Leucyl-Valine [cytosol] | several | - | SLC15A1 or SLC15A2 | - Closed in the default model.
Transport of LysArgLeu, Extracellular | H+ [extracellular] + Lysyl-Arginyl-Leucine [extracellular] -> H+ [cytosol] + Lysyl-Arginyl-Leucine [cytosol] | several | - | SLC15A1 or SLC15A2 | - Closed in the default model.
Transport of LysCysHis, Extracellular | H+ [extracellular] + Lysyl-Cysteinyl-Histidine [extracellular] -> H+ [cytosol] + Lysyl-Cysteinyl-Histidine [cytosol] | several | - | SLC15A1 or SLC15A2 | - Closed in the default model.
Transport of LysGlnPhe, Extracellular | H+ [extracellular] + Lysyl-Glutaminyl-Phenylalanine [extracellular] -> H+ [cytosol] + Lysyl-Glutaminyl-Phenylalanine [cytosol] | several | - | SLC15A1 or SLC15A2 | - Closed in the default model.
Transport of LysGluGlu, Extracellular | H+ [extracellular] + Lysyl-Glutamyl-Glutamate [extracellular] -> H+ [cytosol] + Lysyl-Glutamyl-Glutamate [cytosol] | several | - | SLC15A1 or SLC15A2 | - Closed in the default model.
Transport of LysLysLys, Extracellular | H+ [extracellular] + Lysyl-Lysyl-Lysine [extracellular] -> H+ [cytosol] + Lysyl-Lysyl-Lysine [cytosol] | several | - | SLC15A1 or SLC15A2 | - Closed in the default model.
Transport of LysPheIle, Extracellular | H+ [extracellular] + Lysyl-Phenylalanyl-Isoleucine [extracellular] -> H+ [cytosol] + Lysyl-Phenylalanyl-Isoleucine [cytosol] | several | - | SLC15A1 or SLC15A2 | - Closed in the default model.
Transport of LysTrpArg, Extracellular | H+ [extracellular] + Lysyl-Tryptophanyl-Arginine [extracellular] -> H+ [cytosol] + Lysyl-Tryptophanyl-Arginine [cytosol] | several | - | SLC15A1 or SLC15A2 | - Closed in the default model.
Transport of LystyrIle, Extracellular | H+ [extracellular] + Lysyl-Tyrosyl-Isoleucine [extracellular] -> H+ [cytosol] + Lysyl-Tyrosyl-Isoleucine [cytosol] | several | - | SLC15A1 or SLC15A2 | - Closed in the default model.
Transport of LysValPhe, Extracellular | H+ [extracellular] + Lysyl-Valyl-Phenylalanine [extracellular] -> H+ [cytosol] + Lysyl-Valyl-Phenylalanine [cytosol] | several | - | SLC15A1 or SLC15A2 | - Closed in the default model.
Transport of LysValTrp, Extracellular | H+ [extracellular] + Lysyl-Valyl-Tryptophan [extracellular] -> H+ [cytosol] + Lysyl-Valyl-Tryptophan [cytosol] | several | - | SLC15A1 or SLC15A2 | - Closed in the default model.
Transport of MetArgLeu, Extracellular | H+ [extracellular] + Methionyl-Arginyl-Leucine [extracellular] -> H+ [cytosol] + Methionyl-Arginyl-Leucine [cytosol] | several | - | SLC15A1 or SLC15A2 | - Closed in the default model.
Transport of MetAsntyr, Extracellular | H+ [extracellular] + Methionyl-Asparaginyl-Tyrosine [extracellular] -> H+ [cytosol] + Methionyl-Asparaginyl-Tyrosine [cytosol] | several | - | SLC15A1 or SLC15A2 | - Closed in the default model.
Transport of MetGlntyr, Extracellular | H+ [extracellular] + Methionyl-Glutaminyl-Tyrosine [extracellular] -> H+ [cytosol] + Methionyl-Glutaminyl-Tyrosine [cytosol] | several | - | SLC15A1 or SLC15A2 | - Closed in the default model.
Transport of MetGlyArg, Extracellular | H+ [extracellular] + Methionyl-Glycyl-Arginine [extracellular] -> H+ [cytosol] + Methionyl-Glycyl-Arginine [cytosol] | several | - | SLC15A1 or SLC15A2 | - Closed in the default model.
Transport of MetHisLys, Extracellular | H+ [extracellular] + Methionyl-Histidyl-Lysine [extracellular] -> H+ [cytosol] + Methionyl-Histidyl-Lysine [cytosol] | several | - | SLC15A1 or SLC15A2 | - Closed in the default model.
Transport of MetMetIle, Extracellular | H+ [extracellular] + Methionyl-Methionyl-Isoleucine [extracellular] -> H+ [cytosol] + Methionyl-Methionyl-Isoleucine [cytosol] | several | - | SLC15A1 or SLC15A2 | - Closed in the default model.
Transport of MetPheArg, Extracellular | H+ [extracellular] + Methionyl-Phenylalanyl-Arginine [extracellular] -> H+ [cytosol] + Methionyl-Phenylalanyl-Arginine [cytosol] | several | - | SLC15A1 or SLC15A2 | - Closed in the default model.
Transport of MetTrpPhe, Extracellular | H+ [extracellular] + Methionyl-Tryptophanyl-Phenylalanine [extracellular] -> H+ [cytosol] + Methionyl-Tryptophanyl-Phenylalanine [cytosol] | several | - | SLC15A1 or SLC15A2 | - Closed in the default model.
Transport of PheAsnMet, Extracellular | H+ [extracellular] + Phenylalanyl-Asparaginyl-Methionine [extracellular] -> H+ [cytosol] + Phenylalanyl-Asparaginyl-Methionine [cytosol] | several | - | SLC15A1 or SLC15A2 | - Closed in the default model.
Transport of PheAsp, Extracellular | H+ [extracellular] + Phenylalanyl-Aspartate [extracellular] -> H+ [cytosol] + Phenylalanyl-Aspartate [cytosol] | several | - | SLC15A1 or SLC15A2 | - Closed in the default model.
Transport of PheGlnPhe, Extracellular | H+ [extracellular] + Phenylalanyl-Glutaminyl-Phenylalanine [extracellular] -> H+ [cytosol] + Phenylalanyl-Glutaminyl-Phenylalanine [cytosol] | several | - | SLC15A1 or SLC15A2 | - Closed in the default model.
Transport of PheLeu, Extracellular | H+ [extracellular] + Phenylalanyl-Leucine [extracellular] -> H+ [cytosol] + Phenylalanyl-Leucine [cytosol] | several | - | SLC15A1 or SLC15A2 | - Closed in the default model.
Transport of PheLeuAsp, Extracellular | H+ [extracellular] + Phenylalanyl-Leucyl-Aspartate [extracellular] -> H+ [cytosol] + Phenylalanyl-Leucyl-Aspartate [cytosol] | several | - | SLC15A1 or SLC15A2 | - Closed in the default model.
Transport of PheLeuHis, Extracellular | H+ [extracellular] + Phenylalanyl-Leucyl-Histidine [extracellular] -> H+ [cytosol] + Phenylalanyl-Leucyl-Histidine [cytosol] | several | - | SLC15A1 or SLC15A2 | - Closed in the default model.
Transport of PheLysAla, Extracellular | H+ [extracellular] + Phenylalanyl-Lysyl-Alanine [extracellular] -> H+ [cytosol] + Phenylalanyl-Lysyl-Alanine [cytosol] | several | - | SLC15A1 or SLC15A2 | - Closed in the default model.
Transport of PheLysPro, Extracellular | H+ [extracellular] + Phenylalanyl-Lysyl-Proline [extracellular] -> H+ [cytosol] + Phenylalanyl-Lysyl-Proline [cytosol] | several | - | SLC15A1 or SLC15A2 | - Closed in the default model.
Transport of PhePhe, Extracellular | H+ [extracellular] + Phenylalanyl-Phenylalanine [extracellular] -> H+ [cytosol] + Phenylalanyl-Phenylalanine [cytosol] | several | - | SLC15A1 or SLC15A2 | - Closed in the default model.
Transport of PhePheAsn, Extracellular | H+ [extracellular] + Phenylalanyl-Phenylalaninyl-Asparagine [extracellular] -> H+ [cytosol] + Phenylalanyl-Phenylalaninyl-Asparagine [cytosol] | several | - | SLC15A1 or SLC15A2 | - Closed in the default model.
Transport of PhePheThr, Extracellular | H+ [extracellular] + Phenylalanyl-Phenylalaninyl-Threonine [extracellular] -> H+ [cytosol] + Phenylalanyl-Phenylalaninyl-Threonine [cytosol] | several | - | SLC15A1 or SLC15A2 | - Closed in the default model.
Transport of PheProArg, Extracellular | H+ [extracellular] + Phenylalanyl-Prolyl-Arginine [extracellular] -> H+ [cytosol] + Phenylalanyl-Prolyl-Arginine [cytosol] | several | - | SLC15A1 or SLC15A2 | - Closed in the default model.
Transport of PheSerTrp, Extracellular | H+ [extracellular] + Phenylalanyl-Seryl-Tryptophan [extracellular] -> H+ [cytosol] + Phenylalanyl-Seryl-Tryptophan [cytosol] | several | - | SLC15A1 or SLC15A2 | - Closed in the default model.
Transport of PheThrLys, Extracellular | H+ [extracellular] + Phenylalanyl-Threonyl-Lysine [extracellular] -> H+ [cytosol] + Phenylalanyl-Threonyl-Lysine [cytosol] | several | - | SLC15A1 or SLC15A2 | - Closed in the default model.
Transport of PheTrpLeu, Extracellular | H+ [extracellular] + Phenylalanyl-Tryptophanyl-Leucine [extracellular] -> H+ [cytosol] + Phenylalanyl-Tryptophanyl-Leucine [cytosol] | several | - | SLC15A1 or SLC15A2 | - Closed in the default model.
Transport of Phetyr, Extracellular | H+ [extracellular] + Phenylalanyl-Tyrosine [extracellular] -> H+ [cytosol] + Phenylalanyl-Tyrosine [cytosol] | several | - | SLC15A1 or SLC15A2 | - Closed in the default model.
Transport of PhetyrGln, Extracellular | H+ [extracellular] + Phenylalanyl-Tyrosinyl-Glutamine [extracellular] -> H+ [cytosol] + Phenylalanyl-Tyrosinyl-Glutamine [cytosol] | several | - | SLC15A1 or SLC15A2 | - Closed in the default model.
Transport of PhetyrLys, Extracellular | H+ [extracellular] + Phenylalanyl-Tyrosinyl-Lysine [extracellular] -> H+ [cytosol] + Phenylalanyl-Tyrosinyl-Lysine [cytosol] | several | - | SLC15A1 or SLC15A2 | - Closed in the default model.
Transport of ProArgAsp, Extracellular | H+ [extracellular] + Prolyl-Arginyl-Aspartate [extracellular] -> H+ [cytosol] + Prolyl-Arginyl-Aspartate [cytosol] | several | - | SLC15A1 or SLC15A2 | - Closed in the default model.
Transport of ProArgCys, Extracellular | H+ [extracellular] + Prolyl-Arginyl-Cysteine [extracellular] -> H+ [cytosol] + Prolyl-Arginyl-Cysteine [cytosol] | several | - | SLC15A1 or SLC15A2 | - Closed in the default model.
Transport of ProAsnCys, Extracellular | H+ [extracellular] + Prolyl-Asparaginyl-Cysteine [extracellular] -> H+ [cytosol] + Prolyl-Asparaginyl-Cysteine [cytosol] | several | - | SLC15A1 or SLC15A2 | - Closed in the default model.
Transport of ProCys, Extracellular | H+ [extracellular] + Prolyl-Cysteine [extracellular] -> H+ [cytosol] + Prolyl-Cysteine [cytosol] | several | - | SLC15A1 or SLC15A2 | - Closed in the default model.
Transport of ProGlnPro, Extracellular | H+ [extracellular] + Prolyl-Glutaminyl-Proline [extracellular] -> H+ [cytosol] + Prolyl-Glutaminyl-Proline [cytosol] | several | - | SLC15A1 or SLC15A2 | - Closed in the default model.
Transport of ProGluLys, Extracellular | H+ [extracellular] + Prolyl-Glutamatsyl-Lysine [extracellular] -> H+ [cytosol] + Prolyl-Glutamatsyl-Lysine [cytosol] | several | - | SLC15A1 or SLC15A2 | - Closed in the default model.
Transport of ProHis, Extracellular | H+ [extracellular] + Prolyl-Histidine [extracellular] -> H+ [cytosol] + Prolyl-Histidine [cytosol] | several | - | SLC15A1 or SLC15A2 | - Closed in the default model.
Transport of ProHistyr, Extracellular | H+ [extracellular] + Prolyl-Histidyl-Tyrosine [extracellular] <-> H+ [cytosol] + Prolyl-Histidyl-Tyrosine [cytosol] | several | - | SLC15A1 or SLC15A2 | -
Transport of ProLeuArg, Extracellular | H+ [extracellular] + Prolyl-Leucyl-Arginine [extracellular] -> H+ [cytosol] + Prolyl-Leucyl-Arginine [cytosol] | several | - | SLC15A1 or SLC15A2 | - Closed in the default model.
Transport of ProLysPro, Extracellular | H+ [extracellular] + Prolyl-Lysyl-Proline [extracellular] -> H+ [cytosol] + Prolyl-Lysyl-Proline [cytosol] | several | - | SLC15A1 or SLC15A2 | - Closed in the default model.
Transport of ProPhe, Extracellular | H+ [extracellular] + Prolyl-Phenylalanine [extracellular] -> H+ [cytosol] + Prolyl-Phenylalanine [cytosol] | several | - | SLC15A1 or SLC15A2 | - Closed in the default model.
Transport of ProProArg, Extracellular | H+ [extracellular] + Prolyl-Prolyl-Arginine [extracellular] -> H+ [cytosol] + Prolyl-Prolyl-Arginine [cytosol] | several | - | SLC15A1 or SLC15A2 | - Closed in the default model.
Transport of ProProPro, Extracellular | H+ [extracellular] + Prolyl-Prolyl-Proline [extracellular] -> H+ [cytosol] + Prolyl-Prolyl-Proline [cytosol] | several | - | SLC15A1 or SLC15A2 | - Closed in the default model.
Transport of ProTrpLys, Extracellular | H+ [extracellular] + Prolyl-Tryptophanyl-Lysine [extracellular] -> H+ [cytosol] + Prolyl-Tryptophanyl-Lysine [cytosol] | several | - | SLC15A1 or SLC15A2 | - Closed in the default model.
Transport of ProTrpThr, Extracellular | H+ [extracellular] + Prolyl-Tryptophanyl-Threonine [extracellular] -> H+ [cytosol] + Prolyl-Tryptophanyl-Threonine [cytosol] | several | - | SLC15A1 or SLC15A2 | - Closed in the default model.
Transport of ProValGln, Extracellular | H+ [extracellular] + Prolyl-Valyl-Glutamine [extracellular] -> H+ [cytosol] + Prolyl-Valyl-Glutamine [cytosol] | several | - | SLC15A1 or SLC15A2 | - Closed in the default model.
Transport of SerArgAla, Extracellular | H+ [extracellular] + Seryl-Arginyl-Alanine [extracellular] -> H+ [cytosol] + Seryl-Arginyl-Alanine [cytosol] | several | - | SLC15A1 or SLC15A2 | - Closed in the default model.
Transport of SerArgTrp, Extracellular | H+ [extracellular] + Seryl-Arginyl-Tryptophan [extracellular] -> H+ [cytosol] + Seryl-Arginyl-Tryptophan [cytosol] | several | - | SLC15A1 or SLC15A2 | - Closed in the default model.
Transport of SerCysArg, Extracellular | H+ [extracellular] + Seryl-Cysteinyl-Arginine [extracellular] -> H+ [cytosol] + Seryl-Cysteinyl-Arginine [cytosol] | several | - | SLC15A1 or SLC15A2 | - Closed in the default model.
Transport of SerGlyGlu, Extracellular | H+ [extracellular] + Seryl-Glycyl-Glutamate [extracellular] -> H+ [cytosol] + Seryl-Glycyl-Glutamate [cytosol] | several | - | SLC15A1 or SLC15A2 | - Closed in the default model.
Transport of SerLysHis, Extracellular | H+ [extracellular] + Seryl-Lysyl-Histidine [extracellular] -> H+ [cytosol] + Seryl-Lysyl-Histidine [cytosol] | several | - | SLC15A1 or SLC15A2 | - Closed in the default model.
Transport of SerPheLys, Extracellular | H+ [extracellular] + Seryl-Phenylalanyl-Lysine [extracellular] -> H+ [cytosol] + Seryl-Phenylalanyl-Lysine [cytosol] | several | - | SLC15A1 or SLC15A2 | - Closed in the default model.
Transport of SerTrpHis, Extracellular | H+ [extracellular] + Seryl-Tryptophanyl-Histidine [extracellular] -> H+ [cytosol] + Seryl-Tryptophanyl-Histidine [cytosol] | several | - | SLC15A1 or SLC15A2 | - Closed in the default model.
Transport of ThrArgtyr, Extracellular | H+ [extracellular] + Threonyl-Arginyl-Tyrosine [extracellular] -> H+ [cytosol] + Threonyl-Arginyl-Tyrosine [cytosol] | several | - | SLC15A1 or SLC15A2 | - Closed in the default model.
Transport of ThrAsntyr, Extracellular | H+ [extracellular] + Threonyl-Asparaginyl-Tyrosine [extracellular] -> H+ [cytosol] + Threonyl-Asparaginyl-Tyrosine [cytosol] | several | - | SLC15A1 or SLC15A2 | - Closed in the default model.
Transport of ThrGlnGlu, Extracellular | H+ [extracellular] + Threonyl-Glutaminyl-Glutamate [extracellular] -> H+ [cytosol] + Threonyl-Glutaminyl-Glutamate [cytosol] | several | - | SLC15A1 or SLC15A2 | - Closed in the default model.
Transport of ThrGlntyr, Extracellular | H+ [extracellular] + Threonyl-Glutaminyl-Tyrosine [extracellular] -> H+ [cytosol] + Threonyl-Glutaminyl-Tyrosine [cytosol] | several | - | SLC15A1 or SLC15A2 | - Closed in the default model.
Transport of ThrHisHis, Extracellular | H+ [extracellular] + Threonyl-Histidinyl-Histidine [extracellular] -> H+ [cytosol] + Threonyl-Histidinyl-Histidine [cytosol] | several | - | SLC15A1 or SLC15A2 | - Closed in the default model.
Transport of ThrIleArg, Extracellular | H+ [extracellular] + Threonyl-Isoleucyl-Arginine [extracellular] -> H+ [cytosol] + Threonyl-Isoleucyl-Arginine [cytosol] | several | - | SLC15A1 or SLC15A2 | - Closed in the default model.
Transport of ThrMetArg, Extracellular | H+ [extracellular] + Threonyl-Methionyl-Arginine [extracellular] -> H+ [cytosol] + Threonyl-Methionyl-Arginine [cytosol] | several | - | SLC15A1 or SLC15A2 | - Closed in the default model.
Transport of ThrPheArg, Extracellular | H+ [extracellular] + Threonyl-Phenylalanyl-Arginine [extracellular] -> H+ [cytosol] + Threonyl-Phenylalanyl-Arginine [cytosol] | several | - | SLC15A1 or SLC15A2 | - Closed in the default model.
Transport of ThrSerArg, Extracellular | H+ [extracellular] + Threonyl-Seryl-Arginine [extracellular] -> H+ [cytosol] + Threonyl-Seryl-Arginine [cytosol] | several | - | SLC15A1 or SLC15A2 | - Closed in the default model.
Transport of ThrThrArg, Extracellular | H+ [extracellular] + Threonyl-Threonyl-Arginine [extracellular] -> H+ [cytosol] + Threonyl-Threonyl-Arginine [cytosol] | several | - | SLC15A1 or SLC15A2 | - Closed in the default model.
Transport of ThrtyrMet, Extracellular | H+ [extracellular] + Threonyl-Tyrosyl-Methionine [extracellular] -> H+ [cytosol] + Threonyl-Tyrosyl-Methionine [cytosol] | several | - | SLC15A1 or SLC15A2 | - Closed in the default model.
Transport of TrpAlaPro, Extracellular | H+ [extracellular] + Tryptophanyl-Alanyl-Proline [extracellular] -> H+ [cytosol] + Tryptophanyl-Alanyl-Proline [cytosol] | several | - | SLC15A1 or SLC15A2 | - Closed in the default model.
Transport of TrpArgAla, Extracellular | H+ [extracellular] + Tryptophanyl-Arginyl-Alanine [extracellular] -> H+ [cytosol] + Tryptophanyl-Arginyl-Alanine [cytosol] | several | - | SLC15A1 or SLC15A2 | - Closed in the default model.
Transport of TrpAspAsp, Extracellular | H+ [extracellular] + Tryptophanyl-Aspartyl-Aspartate [extracellular] -> H+ [cytosol] + Tryptophanyl-Aspartyl-Aspartate [cytosol] | several | - | SLC15A1 or SLC15A2 | - Closed in the default model.
Transport of TrpGlnGln, Extracellular | H+ [extracellular] + Tryptophanyl-Glutaminyl-Glutamine [extracellular] -> H+ [cytosol] + Tryptophanyl-Glutaminyl-Glutamine [cytosol] | several | - | SLC15A1 or SLC15A2 | - Closed in the default model.
Transport of TrpGluGly, Extracellular | H+ [extracellular] + Tryptophanyl-Glutamyl-Glycine [extracellular] -> H+ [cytosol] + Tryptophanyl-Glutamyl-Glycine [cytosol] | several | - | SLC15A1 or SLC15A2 | - Closed in the default model.
Transport of TrpGluLeu, Extracellular | H+ [extracellular] + Tryptophanyl-Glutamyl-Leucine [extracellular] -> H+ [cytosol] + Tryptophanyl-Glutamyl-Leucine [cytosol] | several | - | SLC15A1 or SLC15A2 | - Closed in the default model.
Transport of TrpGluPro, Extracellular | H+ [extracellular] + Tryptophanyl-Glutamyl-Proline [extracellular] -> H+ [cytosol] + Tryptophanyl-Glutamyl-Proline [cytosol] | several | - | SLC15A1 or SLC15A2 | - Closed in the default model.
Transport of TrpGlutyr, Extracellular | H+ [extracellular] + Tryptophanyl-Glutamyl-Tyrosine [extracellular] -> H+ [cytosol] + Tryptophanyl-Glutamyl-Tyrosine [cytosol] | several | - | SLC15A1 or SLC15A2 | - Closed in the default model.
Transport of TrpGlyLeu, Extracellular | H+ [extracellular] + Tryptophanyl-Glycyl-Leucine [extracellular] -> H+ [cytosol] + Tryptophanyl-Glycyl-Leucine [cytosol] | several | - | SLC15A1 or SLC15A2 | - Closed in the default model.
Transport of TrpGlyPhe, Extracellular | H+ [extracellular] + Tryptophanyl-Glycyl-Phenylalanine [extracellular] -> H+ [cytosol] + Tryptophanyl-Glycyl-Phenylalanine [cytosol] | several | - | SLC15A1 or SLC15A2 | - Closed in the default model.
Transport of TrpGlyVal, Extracellular | H+ [extracellular] + Tryptophanyl-Glycyl-Valine [extracellular] -> H+ [cytosol] + Tryptophanyl-Glycyl-Valine [cytosol] | several | - | SLC15A1 or SLC15A2 | - Closed in the default model.
Transport of TrpHisMet, Extracellular | H+ [extracellular] + Tryptophanyl-Histidyl-Methionine [extracellular] -> H+ [cytosol] + Tryptophanyl-Histidyl-Methionine [cytosol] | several | - | SLC15A1 or SLC15A2 | - Closed in the default model.
Transport of TrpIleLys, Extracellular | H+ [extracellular] + Tryptophanyl-Isoleucyl-Lysine [extracellular] -> H+ [cytosol] + Tryptophanyl-Isoleucyl-Lysine [cytosol] | several | - | SLC15A1 or SLC15A2 | - Closed in the default model.
Transport of TrpIleTrp, Extracellular | H+ [extracellular] + Tryptophanyl-Isoleucyl-Tryptophan [extracellular] -> H+ [cytosol] + Tryptophanyl-Isoleucyl-Tryptophan [cytosol] | several | - | SLC15A1 or SLC15A2 | - Closed in the default model.
Transport of TrpLeuVal, Extracellular | H+ [extracellular] + Tryptophanyl-Leucyl-Valine [extracellular] -> H+ [cytosol] + Tryptophanyl-Leucyl-Valine [cytosol] | several | - | SLC15A1 or SLC15A2 | - Closed in the default model.
Transport of TrpLys, Extracellular | H+ [extracellular] + Tryptophanyl-Lysine [extracellular] -> H+ [cytosol] + Tryptophanyl-Lysine [cytosol] | several | - | SLC15A1 or SLC15A2 | - Closed in the default model.
Transport of TrpMetArg, Extracellular | H+ [extracellular] + Tryptophanyl-Methionyl-Arginine [extracellular] -> H+ [cytosol] + Tryptophanyl-Methionyl-Arginine [cytosol] | several | - | SLC15A1 or SLC15A2 | - Closed in the default model.
Transport of TrpMetVal, Extracellular | H+ [extracellular] + Tryptophanyl-Methionyl-Valine [extracellular] -> H+ [cytosol] + Tryptophanyl-Methionyl-Valine [cytosol] | several | - | SLC15A1 or SLC15A2 | - Closed in the default model.
Transport of TrpPhe, Extracellular | H+ [extracellular] + Tryptophanyl-Phenylalanine [extracellular] -> H+ [cytosol] + Tryptophanyl-Phenylalanine [cytosol] | several | - | SLC15A1 or SLC15A2 | - Closed in the default model.
Transport of TrpProGly, Extracellular | H+ [extracellular] + Tryptophanyl-Prolyl-Glycine [extracellular] -> H+ [cytosol] + Tryptophanyl-Prolyl-Glycine [cytosol] | several | - | SLC15A1 or SLC15A2 | - Closed in the default model.
Transport of TrpProLeu, Extracellular | H+ [extracellular] + Tryptophanyl-Prolyl-Leucine [extracellular] -> H+ [cytosol] + Tryptophanyl-Prolyl-Leucine [cytosol] | several | - | SLC15A1 or SLC15A2 | - Closed in the default model.
Transport of TrpProVal, Extracellular | H+ [extracellular] + Tryptophanyl-Prolyl-Valine [extracellular] -> H+ [cytosol] + Tryptophanyl-Prolyl-Valine [cytosol] | several | - | SLC15A1 or SLC15A2 | - Closed in the default model.
Transport of TrpSertyr, Extracellular | H+ [extracellular] + Tryptophanyl-Seryl-Tyrosine [extracellular] -> H+ [cytosol] + Tryptophanyl-Seryl-Tyrosine [cytosol] | several | - | SLC15A1 or SLC15A2 | - Closed in the default model.
Transport of TrpThrGlu, Extracellular | H+ [extracellular] + Tryptophanyl-Threonyl-Glutamate [extracellular] -> H+ [cytosol] + Tryptophanyl-Threonyl-Glutamate [cytosol] | several | - | SLC15A1 or SLC15A2 | - Closed in the default model.
Transport of TrpThrIle, Extracellular | H+ [extracellular] + Tryptophanyl-Threonyl-Isoleucine [extracellular] -> H+ [cytosol] + Tryptophanyl-Threonyl-Isoleucine [cytosol] | several | - | SLC15A1 or SLC15A2 | - Closed in the default model.
Transport of TrpThrtyr, Extracellular | H+ [extracellular] + Tryptophanyl-Threonyl-Tyrosine [extracellular] -> H+ [cytosol] + Tryptophanyl-Threonyl-Tyrosine [cytosol] | several | - | SLC15A1 or SLC15A2 | - Closed in the default model.
Transport of TrptyrGln, Extracellular | H+ [extracellular] + Tryptophanyl-Tyrosyl-Glutamine [extracellular] -> H+ [cytosol] + Tryptophanyl-Tyrosyl-Glutamine [cytosol] | several | - | SLC15A1 or SLC15A2 | - Closed in the default model.
Transport of Trptyrtyr, Extracellular | H+ [extracellular] + Tryptophanyl-Tyrosyl-Tyrosine [extracellular] -> H+ [cytosol] + Tryptophanyl-Tyrosyl-Tyrosine [cytosol] | several | - | SLC15A1 or SLC15A2 | - Closed in the default model.
Transport of TrpValAsp, Extracellular | H+ [extracellular] + Tryptophanyl-Valyl-Aspartate [extracellular] -> H+ [cytosol] + Tryptophanyl-Valyl-Aspartate [cytosol] | several | - | SLC15A1 or SLC15A2 | - Closed in the default model.
Transport of TyrAla, Extracellular | H+ [extracellular] + Tyrosyl-Alanine [extracellular] -> H+ [cytosol] + Tyrosyl-Alanine [cytosol] | several | - | SLC15A1 or SLC15A2 | - Closed in the default model.
Transport of TyrAlaPhe, Extracellular | H+ [extracellular] + Tyrosyl-Alaninyl-Phenylalanine [extracellular] -> H+ [cytosol] + Tyrosyl-Alaninyl-Phenylalanine [cytosol] | several | - | SLC15A1 or SLC15A2 | - Closed in the default model.
Transport of TyrArgGlu, Extracellular | H+ [extracellular] + Tyrosyl-Arginyl-Glutamate [extracellular] -> H+ [cytosol] + Tyrosyl-Arginyl-Glutamate [cytosol] | several | - | SLC15A1 or SLC15A2 | - Closed in the default model.
Transport of TyrArgSer, Extracellular | H+ [extracellular] + Tyrosyl-Arginyl-Serine [extracellular] -> H+ [cytosol] + Tyrosyl-Arginyl-Serine [cytosol] | several | - | SLC15A1 or SLC15A2 | - Closed in the default model.
Transport of TyrAspArg, Extracellular | H+ [extracellular] + Tyrosyl-Aspartyl-Arginine [extracellular] -> H+ [cytosol] + Tyrosyl-Aspartyl-Arginine [cytosol] | several | - | SLC15A1 or SLC15A2 | - Closed in the default model.
Transport of TyrCysGly, Extracellular | H+ [extracellular] + Tyrosyl-Cysteinyl-Glycine [extracellular] -> H+ [cytosol] + Tyrosyl-Cysteinyl-Glycine [cytosol] | several | - | SLC15A1 or SLC15A2 | - Closed in the default model.
Transport of TyrCysThr, Extracellular | H+ [extracellular] + Tyrosyl-Cysteinyl-Threonine [extracellular] -> H+ [cytosol] + Tyrosyl-Cysteinyl-Threonine [cytosol] | several | - | SLC15A1 or SLC15A2 | - Closed in the default model.
Transport of TyrGlu, Extracellular | H+ [extracellular] + Tyrosyl-Glutamate [extracellular] -> H+ [cytosol] + Tyrosyl-Glutamate [cytosol] | several | - | SLC15A1 or SLC15A2 | - Closed in the default model.
Transport of TyrLeuArg, Extracellular | H+ [extracellular] + Tyrosyl-Leucyl-Arginine [extracellular] -> H+ [cytosol] + Tyrosyl-Leucyl-Arginine [cytosol] | several | - | SLC15A1 or SLC15A2 | - Closed in the default model.
Transport of TyrPhetyr, Extracellular | H+ [extracellular] + Tyrosyl-Phenylalanyl-Tyrosine [extracellular] -> H+ [cytosol] + Tyrosyl-Phenylalanyl-Tyrosine [cytosol] | several | - | SLC15A1 or SLC15A2 | - Closed in the default model.
Transport of TyrThr, Extracellular | H+ [extracellular] + Tyrosyl-Threonine [extracellular] -> H+ [cytosol] + Tyrosyl-Threonine [cytosol] | several | - | SLC15A1 or SLC15A2 | - Closed in the default model.
Transport of TyrTrpPhe, Extracellular | H+ [extracellular] + Tyrosyl-Tryptophanyl-Phenylalanine [extracellular] -> H+ [cytosol] + Tyrosyl-Tryptophanyl-Phenylalanine [cytosol] | several | - | SLC15A1 or SLC15A2 | - Closed in the default model.
Transport of Tyrtyr, Extracellular | H+ [extracellular] + Tyrosyl-Tyrosine [extracellular] -> H+ [cytosol] + Tyrosyl-Tyrosine [cytosol] | several | - | SLC15A1 or SLC15A2 | - Closed in the default model.
Transport of TyrValMet, Extracellular | H+ [extracellular] + Tyrosyl-Valyl-Methionine [extracellular] -> H+ [cytosol] + Tyrosyl-Valyl-Methionine [cytosol] | several | - | SLC15A1 or SLC15A2 | - Closed in the default model.
Transport of ValArgGly, Extracellular | H+ [extracellular] + Valyl-Arginyl-Glycine [extracellular] -> H+ [cytosol] + Valyl-Arginyl-Glycine [cytosol] | several | - | SLC15A1 or SLC15A2 | - Closed in the default model.
Transport of ValHisAsn, Extracellular | H+ [extracellular] + Valyl-Histidyl-Asparagine [extracellular] -> H+ [cytosol] + Valyl-Histidyl-Asparagine [cytosol] | several | - | SLC15A1 or SLC15A2 | - Closed in the default model.
Transport of ValLeuPhe, Extracellular | H+ [extracellular] + Valyl-Leucyl-Phenylalanine [extracellular] -> H+ [cytosol] + Valyl-Leucyl-Phenylalanine [cytosol] | several | - | SLC15A1 or SLC15A2 | - Closed in the default model.
Transport of ValLystyr, Extracellular | H+ [extracellular] + Valyl-Lysyl-Tyrosine [extracellular] -> H+ [cytosol] + Valyl-Lysyl-Tyrosine [cytosol] | several | - | SLC15A1 or SLC15A2 | - Closed in the default model.
Transport of ValPheArg, Extracellular | H+ [extracellular] + Valyl-Phenylalanyl-Arginine [extracellular] -> H+ [cytosol] + Valyl-Phenylalanyl-Arginine [cytosol] | several | - | SLC15A1 or SLC15A2 | - Closed in the default model.
Transport of ValProTrp, Extracellular | H+ [extracellular] + Valyl-Prolyl-Tryptophan [extracellular] -> H+ [cytosol] + Valyl-Prolyl-Tryptophan [cytosol] | several | - | SLC15A1 or SLC15A2 | - Closed in the default model.
Transport of ValSerArg, Extracellular | H+ [extracellular] + Valyl-Seryl-Arginine [extracellular] -> H+ [cytosol] + Valyl-Seryl-Arginine [cytosol] | several | - | SLC15A1 or SLC15A2 | - Closed in the default model.
Transport of ValTrpPhe, Extracellular | H+ [extracellular] + Valyl-Tryptophanyl-Phenylalanine [extracellular] -> H+ [cytosol] + Valyl-Tryptophanyl-Phenylalanine [cytosol] | several | - | SLC15A1 or SLC15A2 | - Closed in the default model.
Transport of ValTrpVal, Extracellular | H+ [extracellular] + Valyl-Tryptophanyl-Valine [extracellular] -> H+ [cytosol] + Valyl-Tryptophanyl-Valine [cytosol] | several | - | SLC15A1 or SLC15A2 | - Closed in the default model.
Transport of ValVal, Extracellular | H+ [extracellular] + Valyl-Valine [extracellular] -> H+ [cytosol] + Valyl-Valine [cytosol] | several | - | SLC15A1 or SLC15A2 | - Closed in the default model.
Transport of TrpGlyAsp, Extracellular | H+ [extracellular] + Tryptophanyl-Glycyl-Aspartate [extracellular] -> H+ [cytosol] + Tryptophanyl-Glycyl-Aspartate [cytosol] | several | - | SLC15A1 or SLC15A2 | - Closed in the default model.
Transport of 1-Gamma-Linolenoyl-Cholesterol, Cholesterol-Ester (18:3, Delta 6, 9, 12) | 1-Gamma-Linolenoyl-Cholesterol, Cholesterol-Ester (18:3, Delta 6, 9, 12) [extracellular] -> 1-Gamma-Linolenoyl-Cholesterol, Cholesterol-Ester (18:3, Delta 6, 9, 12) [cytosol] | several | - | - | - Closed in the default model.
Intracellular Transport of 1-Gamma-Linolenoyl-Cholesterol, Cholesterol-Ester (18:3, Delta 6, 9, 12) | 1-Gamma-Linolenoyl-Cholesterol, Cholesterol-Ester (18:3, Delta 6, 9, 12) [cytosol] -> 1-Gamma-Linolenoyl-Cholesterol, Cholesterol-Ester (18:3, Delta 6, 9, 12) [lysosome] | several | - | - | - Closed in the default model.
Transport of 1-Gamma-Linolenoyl-Cholesterol, Cholesterol-Ester (18:2, Delta 9, 12) | 1-Linoleoyl-Cholesterol, Cholesterol-Ester (18:2, Delta 9, 12) [extracellular] -> 1-Linoleoyl-Cholesterol, Cholesterol-Ester (18:2, Delta 9, 12) [cytosol] | several | - | - | - Closed in the default model.
Intracellular Transport of 1-Linoleoyl-Cholesterol, Cholesterol-Ester (18:2, Delta 9, 12) | 1-Linoleoyl-Cholesterol, Cholesterol-Ester (18:2, Delta 9, 12) [cytosol] -> 1-Linoleoyl-Cholesterol, Cholesterol-Ester (18:2, Delta 9, 12) [lysosome] | several | - | - | - Closed in the default model.
Transport of 1-Vaccenoyl-Cholesterol, Cholesterol-Ester (18:1, Delta 11) | 1-Vaccenoyl-Cholesterol, Cholesterol-Ester (18:1, Delta 11) [extracellular] -> 1-Vaccenoyl-Cholesterol, Cholesterol-Ester (18:1, Delta 11) [cytosol] | several | - | - | - Closed in the default model.
Intracellular Transport of 1-Vaccenoyl-Cholesterol, Cholesterol-Ester (18:1, Delta 11) | 1-Vaccenoyl-Cholesterol, Cholesterol-Ester (18:1, Delta 11) [cytosol] -> 1-Vaccenoyl-Cholesterol, Cholesterol-Ester (18:1, Delta 11) [lysosome] | several | - | - | - Closed in the default model.
Transport of 1-Timnodnoyl-Cholesterol, Cholesterol-Ester (20:5, Delta 5, 8, 11, 14, 17) | 1-Timnodnoyl-Cholesterol, Cholesterol-Ester (20:5, Delta 5,8,11,14,17) [extracellular] -> 1-Timnodnoyl-Cholesterol, Cholesterol-Ester (20:5, Delta 5,8,11,14,17) [cytosol] | several | - | - | - Closed in the default model.
Intracellular Transport of 1-Timnodnoyl-Cholesterol, Cholesterol-Ester (20:5, Delta 5, 8, 11, 14, 17) | 1-Timnodnoyl-Cholesterol, Cholesterol-Ester (20:5, Delta 5,8,11,14,17) [cytosol] -> 1-Timnodnoyl-Cholesterol, Cholesterol-Ester (20:5, Delta 5,8,11,14,17) [lysosome] | several | - | - | - Closed in the default model.
Transport of Cholesteryl Arachidonate, Cholesterol-Ester (20:4, Delta 5, 8, 11, 14) | Cholesteryl Arachidonate, Cholesterol-Ester (20:4, Delta 5,8,11,14) [extracellular] -> Cholesteryl Arachidonate, Cholesterol-Ester (20:4, Delta 5,8,11,14) [cytosol] | several | - | - | - Closed in the default model.
Intracellular Transport of Cholesteryl Arachidonate, Cholesterol-Ester (20:4, Delta 5, 8, 11, 14) | Cholesteryl Arachidonate, Cholesterol-Ester (20:4, Delta 5,8,11,14) [cytosol] -> Cholesteryl Arachidonate, Cholesterol-Ester (20:4, Delta 5,8,11,14) [lysosome] | several | - | - | - Closed in the default model.
Transport of Cholesteryl Docosahexanoate, Cholesterol-Ester (22:6, Delta 4, 7, 10, 13, 16, 19) | Cholesteryl Docosahexanoate, Cholesterol-Ester (22:6, Delta 4,7,10,13,16,19) [extracellular] -> Cholesteryl Docosahexanoate, Cholesterol-Ester (22:6, Delta 4,7,10,13,16,19) [cytosol] | several | - | - | - Closed in the default model.
Intracellular Transport of Cholesteryl Docosahexanoate, Cholesterol-Ester (22:6, Delta 4, 7, 10, 13, 16, 19) | Cholesteryl Docosahexanoate, Cholesterol-Ester (22:6, Delta 4,7,10,13,16,19) [cytosol] -> Cholesteryl Docosahexanoate, Cholesterol-Ester (22:6, Delta 4,7,10,13,16,19) [lysosome] | several | - | - | - Closed in the default model.
Transport of 3-Hydroxy Butyryl Carnitine | 3-Hydroxy Butyryl Carnitine [extracellular] <-> 3-Hydroxy Butyryl Carnitine [cytosol] | several | - | - | -
Transport of 3-Hydroxydodecanoylcarnitine | 3-Hydroxydodecanoylcarnitine [extracellular] <-> 3-Hydroxydodecanoylcarnitine [cytosol] | several | - | - | -
Transport of 3-Hydroxydecanoylcarnitine | 3-Hydroxydecanoylcarnitine [extracellular] <-> 3-Hydroxydecanoylcarnitine [cytosol] | several | - | - | -
Transport of 3-Hydroxyhexadecenoylcarnitine | 3-Hydroxyhexadecenoylcarnitine [extracellular] <-> 3-Hydroxyhexadecenoylcarnitine [cytosol] | several | - | - | -
Transport of 3-Hydroxyhexadecanoylcarnitine | 3-Hydroxyhexadecanoylcarnitine [extracellular] <-> 3-Hydroxyhexadecanoylcarnitine [cytosol] | several | - | - | -
Transport of 3-Hydroxy-Isovaleryl Carnitine | 3-Hydroxy-Isovaleryl Carnitine [extracellular] <-> 3-Hydroxy-Isovaleryl Carnitine [cytosol] | several | - | - | -
Transport of 3-Hydroxyoctadecadienoylcarnitine | 3-Hydroxyoctadecadienoylcarnitine [extracellular] <-> 3-Hydroxyoctadecadienoylcarnitine [cytosol] | several | - | - | -
Transport of 3-Hydroxyoctadecanoyl Carnitine | 3-Hydroxyoctadecanoyl Carnitine [extracellular] <-> 3-Hydroxyoctadecanoyl Carnitine [cytosol] | several | - | - | -
Transport of 3-Hydroxy-Octadecenoyl Carnitine | 3-Hydroxy-Octadecenoyl Carnitine [extracellular] -> 3-Hydroxy-Octadecenoyl Carnitine [cytosol] | several | - | - | - Closed in the default model.
Transport of 3-Hydroxy-Tetradecanoyl Carnitine | 3-Hydroxy-Tetradecanoyl Carnitine [extracellular] <-> 3-Hydroxy-Tetradecanoyl Carnitine [cytosol] | several | - | - | -
Transport of 3-Hydroxy Tetradecenoyl-7-Carnitine | 3-Hydroxy Tetradecenoyl-7-Carnitine [extracellular] <-> 3-Hydroxy Tetradecenoyl-7-Carnitine [cytosol] | several | - | - | -
Transport of 3-Hydroxy Trans7, 10-Hexadecadienoyl Carnitine | 3-Hydroxy Trans7,10-Hexadecadienoyl Carnitine [extracellular] <-> 3-Hydroxy Trans7,10-Hexadecadienoyl Carnitine [cytosol] | several | - | - | -
Transport of 3-Hydroxy Trans5, 8Tetradecadienoyl Carnitine | 3-Hydroxy Trans5,8Tetradecadienoyl Carnitine [extracellular] <-> 3-Hydroxy Trans5,8Tetradecadienoyl Carnitine [cytosol] | several | - | - | -

Subsystem: Transport reactions